One subsystem of Lactobacillus kullabergensis strain Biut2 (Tjmoutinho/Lactobacillus), a genome-scale metabolic model of Lactobacillus kullabergensis: 13 reactions and 26 genes.
The model file names no subsystems; reactions are grouped by the subsystem or pathway that their identifiers have in BiGG, VMH, KEGG or MetaCyc, so a group may be only a fragment of its pathway.

1. Salicin 6-phosphate glucohydrolase, EC 3.2.1.86
   H2O + Salicin-6P -> beta-D-Glucose 6-phosphate + Saligenin  (cytosol)
   Genes: (1218493_._3_._peg_._1658 or 1218493_._3_._peg_._1856 or 1218493_._3_._peg_._1955 or 1218493_._3_._peg_._410 or 1218493_._3_._peg_._427 or 1218493_._3_._peg_._533 or 1218493_._3_._peg_._68 or 1218493_._3_._peg_._844 or 1218493_._3_._peg_._858 or 1218493_._3_._peg_._862) or (1218493_._3_._peg_._1658 or 1218493_._3_._peg_._1856 or 1218493_._3_._peg_._1955 or 1218493_._3_._peg_._410 or 1218493_._3_._peg_._427 or 1218493_._3_._peg_._533 or 1218493_._3_._peg_._68 or 1218493_._3_._peg_._844 or 1218493_._3_._peg_._858 or 1218493_._3_._peg_._862)

2. beta-D-Glucose 6-phosphate ketol-isomerase, EC 5.3.1.9
   beta-D-Glucose 6-phosphate <-> D-fructose-6-phosphate  (cytosol)
   Genes: 1218493_._3_._peg_._839

3. alpha-D-Glucose 6-phosphate ketol-isomerase, EC 5.1.3.15, 5.3.1.9
   D-glucose-6-phosphate <-> beta-D-Glucose 6-phosphate  (cytosol)
   Genes: 1218493_._3_._peg_._839

4. D-Glyceraldehyde-3-phosphate:NAD+ oxidoreductase(phosphorylating), EC 1.2.1.12, 1.2.1.59
   NAD + Phosphate + Glyceraldehyde3-phosphate <-> NADH + H+ + 1,3-Bisphospho-D-glycerate  (cytosol)
   Genes: 1218493_._3_._peg_._1902 or 1218493_._3_._peg_._705

5. ATP:3-phospho-D-glycerate 1-phosphotransferase, EC 2.7.2.3
   ATP + 3-Phosphoglycerate <-> ADP + 1,3-Bisphospho-D-glycerate  (cytosol)
   Genes: 1218493_._3_._peg_._706

6. (S)-Lactate:NAD+ oxidoreductase, EC 1.1.1.27
   NAD + L-Lactate <-> NADH + Pyruvate + H+  (cytosol)
   Genes: (1218493_._3_._peg_._1114 or 1218493_._3_._peg_._1553 or 1218493_._3_._peg_._348) or (1218493_._3_._peg_._1114 or 1218493_._3_._peg_._1553 or 1218493_._3_._peg_._348)

7. ATP:pyruvate 2-O-phosphotransferase, EC 2.7.1.40
   ATP + Pyruvate <-> ADP + Phosphoenolpyruvate + H+  (cytosol)
   Genes: 1218493_._3_._peg_._984

8. 2-phospho-D-glycerate hydro-lyase (phosphoenolpyruvate-forming), EC 4.2.1.11
   2-Phospho-D-glycerate <-> H2O + Phosphoenolpyruvate  (cytosol)
   Genes: 1218493_._3_._peg_._1175

9. D-glyceraldehyde-3-phosphate aldose-ketose-isomerase, EC 5.3.1.1
   Glyceraldehyde3-phosphate <-> Glycerone-phosphate  (cytosol)
   Genes: 1218493_._3_._peg_._707 or 1218493_._3_._peg_._83

10. D-Glucose-1-phosphate:D-glucose-1-phosphate 6-phosphotransferase, EC 2.7.1.41
   2 H+ + 2 Glucose-1-phosphate <-> D-Glucose + alpha-D-glucose-1,6-biphosphate  (cytosol)
   Genes: 1218493_._3_._peg_._316

11. Arbutin 6-phosphate glucohydrolase, EC 3.2.1.86
   H2O + Arbutin-6P -> Quinol + beta-D-Glucose 6-phosphate  (cytosol)
   Genes: (1218493_._3_._peg_._1658 or 1218493_._3_._peg_._1856 or 1218493_._3_._peg_._1955 or 1218493_._3_._peg_._410 or 1218493_._3_._peg_._427 or 1218493_._3_._peg_._533 or 1218493_._3_._peg_._68 or 1218493_._3_._peg_._844 or 1218493_._3_._peg_._858 or 1218493_._3_._peg_._862) or (1218493_._3_._peg_._1658 or 1218493_._3_._peg_._1856 or 1218493_._3_._peg_._1955 or 1218493_._3_._peg_._410 or 1218493_._3_._peg_._427 or 1218493_._3_._peg_._533 or 1218493_._3_._peg_._68 or 1218493_._3_._peg_._844 or 1218493_._3_._peg_._858 or 1218493_._3_._peg_._862)

12. 2-Phospho-D-glycerate 2,3-phosphomutase, EC 5.4.2.1, 5.4.2.11, 5.4.2.12
   2-Phospho-D-glycerate <-> 3-Phosphoglycerate  (cytosol)
   Genes: 1218493_._3_._peg_._1453 or 1218493_._3_._peg_._1756

13. alpha-D-Glucose 1-phosphate 1,6-phosphomutase, EC 5.4.2.2, 5.4.2.5
   Glucose-1-phosphate <-> D-glucose-6-phosphate  (cytosol)
   Genes: 1218493_._3_._peg_._1882 or 1218493_._3_._peg_._853

Subsystem: Glycolysis / Gluconeogenesis